A KEGG organism pathway
Organism: Umezawaea sp. Da 62-37 (Prokaryotes > Bacteria > Actinomycetota > Umezawaea) (part 9 of 10)
Projected from a reference pathway through KEGG orthologs, so not all of it need apply to this organism.

Further reactions
- D-Gluconic acid <=> 6-Phospho-D-gluconate. ATP + D-Gluconic acid <=> ADP + 6-Phospho-D-gluconate (R01737, EC 2.7.1.12). Catalysed by gluconokinase: RM788_26460.
- 2-Dehydro-3-deoxy-D-gluconate <=> (4S)-4,6-Dihydroxy-2,5-dioxohexanoate. 2-Dehydro-3-deoxy-D-gluconate + NAD+ <=> (4S)-4,6-Dihydroxy-2,5-dioxohexanoate + NADH + H+ (R01542, EC 1.1.1.127). Catalysed by 2-dehydro-3-deoxy-D-gluconate 5-dehydrogenase: RM788_26845.
- O-Phospho-L-serine <=> L-Cysteine. O-Phospho-L-serine + Hydrogen sulfide <=> L-Cysteine + Orthophosphate (R07274, EC 2.5.1.47). Catalysed by cysteine synthase: RM788_11570, RM788_22880.
- 3-Hydroxy-9,10-secoandrosta-1,3,5(10)-triene-9,17-dione <=> 3,4-Dihydroxy-9,10-secoandrosta-1,3,5(10)-triene-9,17-dione. 3-Hydroxy-9,10-secoandrosta-1,3,5(10)-triene-9,17-dione + Reduced FMN + Oxygen <=> 3,4-Dihydroxy-9,10-secoandrosta-1,3,5(10)-triene-9,17-dione + FMN + H2O (R09819, EC 1.14.14.12). Catalysed by 3-hydroxy-9,10-secoandrosta-1,3,5(10)-triene-9,17-dione monooxygenase: RM788_41360, RM788_49475.
- Thymine <=> Thymidine. Thymidine + Orthophosphate <=> Thymine + 2-Deoxy-D-ribose 1-phosphate (R01570, EC 2.4.2.4). Catalysed by thymidine phosphorylase: RM788_21235.
- Thymidine <=> dTMP. ATP + Thymidine <=> ADP + dTMP (R01567, EC 2.7.1.21). Catalysed by thymidine kinase: RM788_00585.
- dTTP <=> dTMP. dTTP + H2O <=> dTMP + Diphosphate (R11323, EC 3.6.1.-). Catalysed by nucleoside triphosphate pyrophosphatase: RM788_20965.
- Thymidine <=> dTMP. dTMP + H2O <=> Thymidine + Orthophosphate (R01569, EC 3.1.3.5). Catalysed by 5'-nucleotidase: RM788_26090; 5'-nucleotidase: RM788_27800.
- 7,8-Diaminononanoate <=> 8-Amino-7-(carboxyamino)nonanoate. 7,8-Diaminononanoate + CO2 <=> 8-Amino-7-(carboxyamino)nonanoate (R12933, EC 6.3.3.3). Catalysed by dethiobiotin synthetase: bioD.
- 3-Hydroxypimeloyl-CoA <=> 3-Oxopimeloyl-CoA. 3-Hydroxypimeloyl-CoA + NAD+ <=> 3-Oxopimeloyl-CoA + NADH + H+ (R05305, EC 1.1.1.35). Catalysed by 3-hydroxyacyl-CoA dehydrogenase / enoyl-CoA hydratase / 3-hydroxybutyryl-CoA epimerase: RM788_15300.
- 3-Oxopimeloyl-CoA <=> Glutaryl-CoA. 3-Oxopimeloyl-CoA + CoA <=> Glutaryl-CoA + Acetyl-CoA (R05586, EC 2.3.1.16). Catalysed by acetyl-CoA acyltransferase: RM788_37155.
- Biotin <=> Biotinyl-5'-AMP. ATP + Biotin <=> Diphosphate + Biotinyl-5'-AMP (R01074, EC 6.3.4.15). Catalysed by BirA family transcriptional regulator, biotin operon repressor / biotin---[acetyl-CoA-carboxylase] ligase: RM788_20935.
- Biotinyl-5'-AMP <=> Holo-[carboxylase]. Biotinyl-5'-AMP + Apo-[carboxylase] <=> AMP + Holo-[carboxylase] (R05145, EC 6.3.4.15). Catalysed by BirA family transcriptional regulator, biotin operon repressor / biotin---[acetyl-CoA-carboxylase] ligase: RM788_20935.
- (S)-Allantoin <=> (R)(-)-Allantoin (R03925, EC 5.1.99.3). Catalysed by allantoin racemase: RM788_06600, RM788_14565.
- Urea <=> HCO3-. Urea + 2 H2O <=> HCO3- + 2 Ammonia (R13420, EC 3.5.1.5). Catalysed by urease subunit beta: RM788_28065; urease subunit gamma: RM788_28060.
- HCO3- <=> CO2. HCO3- + H+ <=> CO2 + H2O (R10092, EC 4.2.1.1). Catalysed by carbonic anhydrase: RM788_07250, RM788_15415, RM788_27130; carbonic anhydrase: RM788_12590.
- ADP-glucose <=> alpha-Maltose 1-phosphate. ADP-glucose + D-Glucose 1-phosphate <=> ADP + alpha-Maltose 1-phosphate (R11530, EC 2.4.1.342). Catalysed by alpha-maltose-1-phosphate synthase: glgA (RM788_29990).
- alpha-Maltose 1-phosphate <=> Amylose. alpha-Maltose 1-phosphate + Amylose(n) <=> Orthophosphate + Amylose(n+2) (R09994, EC 2.4.99.16). Catalysed by starch synthase (maltosyl-transferring): RM788_17795.
- Starch <=> Dextrin. Starch <=> Dextrin + Maltose (R02112, EC 3.2.1.1). Catalysed by alpha-amylase: RM788_49765; maltose alpha-D-glucosyltransferase / alpha-amylase: treS (RM788_17800).
- Maltodextrin <=> Maltose. Maltodextrin + H2O <=> Maltose (R11262, EC 3.2.1.1). Catalysed by alpha-amylase: RM788_49765; maltose alpha-D-glucosyltransferase / alpha-amylase: treS.
- Maltose <=> D-Glucose. Maltose + H2O <=> 2 D-Glucose (R00028, EC 3.2.1.20). Catalysed by alpha-glucosidase: RM788_04740, RM788_13305, RM788_34185, RM788_39005.
- Maltose <=> alpha,alpha-Trehalose (R01557, EC 5.4.99.16). Catalysed by maltose alpha-D-glucosyltransferase / alpha-amylase: treS.
- Maltose <=> D-Glucose. Amylose + n D-Glucose <=> n Maltose (R05196, EC 2.4.1.25). Catalysed by 4-alpha-glucanotransferase: malQ.
- Maltose <=> alpha-Maltose 1-phosphate. ATP + Maltose <=> ADP + alpha-Maltose 1-phosphate (R09945, EC 2.7.1.175). Catalysed by maltokinase: RM788_17805.
- S-Adenosyl-L-homocysteine <=> S-Inosyl-L-homocysteine. S-Adenosyl-L-homocysteine + H2O <=> S-Inosyl-L-homocysteine + Ammonia (R00193, EC 3.5.4.28). Catalysed by 5-methylthioadenosine/S-adenosylhomocysteine deaminase: RM788_24705.
- 4a-Hydroxytetrahydrobiopterin <=> Dihydrobiopterin. 4a-Hydroxytetrahydrobiopterin <=> Dihydrobiopterin + H2O (R04734, EC 4.2.1.96). Catalysed by 4a-hydroxytetrahydrobiopterin dehydratase: RM788_29705.
- Naringenin 7-O-beta-D-glucoside <=> Naringin. Naringin + H2O <=> Naringenin 7-O-beta-D-glucoside + beta-L-Rhamnose (R13064, EC 3.2.1.40). Catalysed by alpha-L-rhamnosidase: RM788_00815, RM788_01045, RM788_41770, RM788_47350, RM788_49075.
- Naringenin <=> Naringenin 7-O-beta-D-glucoside. Naringenin 7-O-beta-D-glucoside + H2O <=> Naringenin + beta-D-Glucose (R13081, EC 3.2.1.21). Catalysed by beta-glucosidase: RM788_09200, RM788_09830, RM788_40460, RM788_41780, RM788_49120, RM788_50000; beta-glucosidase: RM788_07760, RM788_15335, RM788_25330, RM788_40400, RM788_47865.
- (S)-4-Hydroxymandelonitrile <=> Dhurrin. Dhurrin + H2O <=> (S)-4-Hydroxymandelonitrile + beta-D-Glucose (R10035, EC 3.2.1.21). Catalysed by beta-glucosidase: RM788_09200, RM788_09830, RM788_40460, RM788_41780, RM788_49120, RM788_50000; beta-glucosidase: RM788_07760, RM788_15335, RM788_25330, RM788_40400, RM788_47865.
- Sphinganine 1-phosphate <=> Ethanolamine phosphate. Sphinganine 1-phosphate <=> Ethanolamine phosphate + Hexadecanal (R02464, EC 4.1.2.27). Catalysed by sphinganine-1-phosphate aldolase: RM788_38955.
- N-Acylsphingosine <=> Glucosylceramide. Glucosylceramide + H2O <=> D-Glucose + N-Acylsphingosine (R01498, EC 3.2.1.45). Catalysed by glucosylceramidase: RM788_30435, RM788_48350.
- Reduced FMN <=> FMN. Reduced FMN + NADP+ <=> FMN + NADPH + H+ (R05706, EC 1.5.1.38). Catalysed by FMN reductase: RM788_19975, RM788_26480, ssuE.
- Reduced FMN <=> Dimethylbenzimidazole. Reduced FMN + Oxygen <=> Dimethylbenzimidazole + D-Erythrose 4-phosphate + H2O (R09083, EC 1.13.11.79). Catalysed by 5,6-dimethylbenzimidazole synthase: bluB (RM788_28605).
- Reduced FMN <=> Prenylated FMNH2. Dimethylallyl phosphate + Reduced FMN <=> Prenylated FMNH2 + Orthophosphate (R11225, EC 2.5.1.129). Catalysed by flavin prenyltransferase: RM788_38690.
- L-Ribulose 5-phosphate <=> L-Ribulose. ATP + L-Ribulose <=> ADP + L-Ribulose 5-phosphate (R02439, EC 2.7.1.16). Catalysed by L-ribulokinase: araB.
- D-Galacturonate <=> D-Galactaro-1,5-lactone. D-Galacturonate + NAD+ <=> D-Galactaro-1,5-lactone + NADH + H+ (R10841, EC 1.1.1.203). Catalysed by uronate dehydrogenase: RM788_14130, RM788_36600.
- dTDP-3-amino-2,3,6-trideoxy-C-methyl-D-erythro-hexopyranos-4-ulose <=> dTDP-L-4-oxovancosamine (R06628, EC 5.1.3.-). Catalysed by 5-epimerase: rfbC.
- 3-Methoxy-4-hydroxyphenylacetaldehyde <=> Homovanillate. 3-Methoxy-4-hydroxyphenylacetaldehyde + NAD+ + H2O <=> Homovanillate + NADH + H+ (R04888, EC 1.2.1.5). Catalysed by aldehyde dehydrogenase (NAD(P)+): RM788_45195.
- 3-Methoxy-4-hydroxyphenylacetaldehyde <=> Homovanillate. 3-Methoxy-4-hydroxyphenylacetaldehyde + NADP+ + H2O <=> Homovanillate + NADPH + H+ (R04889, EC 1.2.1.5). Catalysed by aldehyde dehydrogenase (NAD(P)+): RM788_45195.
- 5-Oxoproline <=> L-Glutamate. ATP + 5-Oxoproline + 2 H2O <=> ADP + Orthophosphate + L-Glutamate (R00251, EC 3.5.2.9). Catalysed by 5-oxoprolinase (ATP-hydrolysing) subunit A: RM788_16810, RM788_24590.
- Streptomycin 6-phosphate <=> Streptomycin. ATP + Streptomycin <=> ADP + Streptomycin 6-phosphate (R02225, EC 2.7.1.72). Catalysed by streptomycin 6-kinase: RM788_02565.
- Propanoate <=> Propanoyl-CoA. ATP + Propanoate + CoA <=> ADP + Orthophosphate + Propanoyl-CoA (R00920, EC 6.2.1.13). Catalysed by acetate---CoA ligase (ADP-forming): RM788_08135.
- Propanoate <=> Propanoyl-CoA. ATP + Propanoate + CoA <=> AMP + Diphosphate + Propanoyl-CoA (R00925, EC 6.2.1.1). Catalysed by acetyl-CoA synthetase: acs.
- Propanoate <=> Propanoyl phosphate. ATP + Propanoate <=> ADP + Propanoyl phosphate (R01353, EC 2.7.2.1). Catalysed by acetate kinase: RM788_03830.
- D-Galactosamine 6-phosphate <=> D-Tagatose 6-phosphate. D-Galactosamine 6-phosphate + H2O <=> D-Tagatose 6-phosphate + Ammonia (R08365, EC 3.5.99.-). Catalysed by D-galactosamine 6-phosphate deaminase/isomerase: RM788_49605.
- D-Tagatose 6-phosphate <=> D-Tagatose 1,6-bisphosphate. D-Tagatose 6-phosphate + ATP <=> D-Tagatose 1,6-bisphosphate + ADP (R03236, EC 2.7.1.11). Catalysed by ATP-dependent phosphofructokinase / diphosphate-dependent phosphofructokinase: RM788_36065.
- myo-Inositol 4-phosphate <=> myo-Inositol. myo-Inositol 4-phosphate + H2O <=> myo-Inositol + Orthophosphate (R01186, EC 3.1.3.25). Catalysed by myo-inositol-1(or 4)-monophosphatase: RM788_01645, RM788_01650, RM788_18795, RM788_21485, RM788_22785, RM788_31115, RM788_33965, RM788_36910.
- Glycerone <=> Glycerone phosphate. Phosphoenolpyruvate + Glycerone <=> Pyruvate + Glycerone phosphate (R01012, EC 2.7.1.121). Catalysed by phosphoenolpyruvate---glycerone phosphotransferase subunit DhaK: dhaK (RM788_18025); phosphoenolpyruvate---glycerone phosphotransferase subunit DhaL: dhaL (RM788_18020); phosphoenolpyruvate---glycerone phosphotransferase subunit DhaM: dhaM (RM788_18015).
- 4-Aminobutyraldehyde <=> 4-Aminobutanoate. 4-Aminobutyraldehyde + NADP+ + H2O <=> 4-Aminobutanoate + NADPH + H+ (R01986, EC 1.2.1.3). Catalysed by aldehyde dehydrogenase (NAD+): RM788_21165.
- 4-Aminobutyraldehyde <=> 4-Aminobutanoate. 4-Aminobutyraldehyde + NAD+ + H2O <=> 4-Aminobutanoate + NADH + H+ (R02549, EC 1.2.1.3). Catalysed by aldehyde dehydrogenase (NAD+): RM788_21165.
- Putrescine <=> N-Acetylputrescine. Acetyl-CoA + Putrescine <=> CoA + N-Acetylputrescine (R01154, EC 2.3.1.57). Catalysed by diamine N-acetyltransferase: speG (RM788_07410).
- Putrescine <=> 4-Aminobutyraldehyde. Putrescine + 2-Oxoglutarate <=> 4-Aminobutyraldehyde + L-Glutamate (R01155, EC 2.6.1.82). Catalysed by putrescine aminotransferase: RM788_02320, RM788_45230.
- 3-Methoxy-4-hydroxyphenylglycolaldehyde <=> 3-Methoxy-4-hydroxymandelate. 3-Methoxy-4-hydroxyphenylglycolaldehyde + NAD+ + H2O <=> 3-Methoxy-4-hydroxymandelate + NADH + H+ (R04891, EC 1.2.1.5). Catalysed by aldehyde dehydrogenase (NAD(P)+): RM788_45195.
- 3-Methoxy-4-hydroxyphenylglycolaldehyde <=> 3-Methoxy-4-hydroxymandelate. 3-Methoxy-4-hydroxyphenylglycolaldehyde + NADP+ + H2O <=> 3-Methoxy-4-hydroxymandelate + NADPH + H+ (R04892, EC 1.2.1.5). Catalysed by aldehyde dehydrogenase (NAD(P)+): RM788_45195.
- 3,4-Dihydroxymandelaldehyde <=> 3,4-Dihydroxyphenylethyleneglycol. 3,4-Dihydroxyphenylethyleneglycol + NAD+ <=> 3,4-Dihydroxymandelaldehyde + NADH + H+ (R04880, EC 1.1.1.1). Catalysed by alcohol dehydrogenase: RM788_03105; alcohol dehydrogenase, propanol-preferring: RM788_31195.
- 3,4-Dihydroxymandelaldehyde <=> 3,4-Dihydroxymandelate. 3,4-Dihydroxymandelaldehyde + NAD+ + H2O <=> 3,4-Dihydroxymandelate + NADH + H+ (R04882, EC 1.2.1.5). Catalysed by aldehyde dehydrogenase (NAD(P)+): RM788_45195.
- 3,4-Dihydroxymandelaldehyde <=> 3,4-Dihydroxymandelate. 3,4-Dihydroxymandelaldehyde + NADP+ + H2O <=> 3,4-Dihydroxymandelate + NADPH + H+ (R04883, EC 1.2.1.5). Catalysed by aldehyde dehydrogenase (NAD(P)+): RM788_45195.
- Creatinine <=> N-Methylhydantoin. Creatinine + H2O <=> N-Methylhydantoin + Ammonia (R02922, EC 3.5.4.21). Catalysed by cytosine/creatinine deaminase: RM788_14085.
- L-Glutamate 5-semialdehyde <=> L-Glutamate. L-Glutamate 5-semialdehyde + NAD+ + H2O <=> L-Glutamate + NADH + H+ (R00245, EC 1.2.1.88). Catalysed by 1-pyrroline-5-carboxylate dehydrogenase: pruA.
- Parapyruvate <=> Pyruvate. Parapyruvate <=> 2 Pyruvate (R00008, EC 4.1.3.17). Catalysed by 4-hydroxy-4-methyl-2-oxoglutarate aldolase: RM788_49940.
- D-Galactose <=> D-Tagatose (R13545, EC 5.3.1.4). Catalysed by L-arabinose isomerase: araA, RM788_41695.
- UDP-L-arabinose <=> UDP-L-arabinofuranose (R09009, EC 5.4.99.9). Catalysed by UDP-galactopyranose mutase: glf.
- Arabinan <=> L-Arabinose. Arabinan + H2O <=> Arabinan + L-Arabinose (R01762, EC 3.2.1.55). Catalysed by alpha-L-arabinofuranosidase: RM788_09255; arabinoxylan arabinofuranohydrolase: RM788_03385; non-reducing end alpha-L-arabinofuranosidase: RM788_46120.
- Lactose <=> alpha-D-Glucose + D-Galactose. Lactose + H2O <=> alpha-D-Glucose + D-Galactose (R01678, EC 3.2.1.23). Catalysed by beta-galactosidase: RM788_07455, RM788_49035.
- Raffinose <=> Sucrose. Raffinose + H2O <=> D-Galactose + Sucrose (R01103, EC 3.2.1.22). Catalysed by alpha-galactosidase: RM788_08355; alpha-galactosidase: RM788_03355, RM788_07670, RM788_49330.
- Melibiose <=> D-Glucose. Melibiose + H2O <=> D-Galactose + D-Glucose (R01101, EC 3.2.1.22). Catalysed by alpha-galactosidase: RM788_08355; alpha-galactosidase: RM788_03355, RM788_07670, RM788_49330.
- D-Gal alpha 1->6D-Gal alpha 1->6D-Glucose <=> D-Galactose. D-Gal alpha 1->6D-Gal alpha 1->6D-Glucose + H2O <=> D-Galactose + Melibiose (R05549, EC 3.2.1.22). Catalysed by alpha-galactosidase: RM788_08355; alpha-galactosidase: RM788_03355, RM788_07670, RM788_49330.
- Raffinose <=> Stachyose. Stachyose + H2O <=> Raffinose + D-Galactose (R03634, EC 3.2.1.22). Catalysed by alpha-galactosidase: RM788_08355; alpha-galactosidase: RM788_03355, RM788_07670, RM788_49330.
- sn-Glycerol 3-phosphate <=> Glycerol. sn-Glycerol 3-phosphate + H2O <=> Glycerol + Orthophosphate (R00841, EC 3.1.3.21). Catalysed by glycerol-1-phosphatase: RM788_14295.
- sn-Glycerol 3-phosphate <=> Glycerone phosphate. sn-Glycerol 3-phosphate + NAD+ <=> Glycerone phosphate + NADH + H+ (R00842, EC 1.1.1.94). Catalysed by glycerol-3-phosphate dehydrogenase (NAD(P)+): RM788_17220.
- sn-Glycerol 3-phosphate <=> Glycerone phosphate. sn-Glycerol 3-phosphate + NADP+ <=> Glycerone phosphate + NADPH + H+ (R00844, EC 1.1.1.94). Catalysed by glycerol-3-phosphate dehydrogenase (NAD(P)+): RM788_17220.
- sn-Glycerol 3-phosphate <=> Glycerol. ATP + Glycerol <=> ADP + sn-Glycerol 3-phosphate (R00847, EC 2.7.1.30). Catalysed by glycerol kinase: glpK (RM788_21035).
- sn-Glycerol 3-phosphate <=> Glycerone phosphate. sn-Glycerol 3-phosphate + FAD <=> Glycerone phosphate + FADH2 (R00848, EC 1.1.5.3). Catalysed by glycerol-3-phosphate dehydrogenase: glpD (RM788_21045), RM788_28210.
- Acylglycerone phosphate <=> O-Alkylglycerone phosphate. Acylglycerone phosphate + Long-chain alcohol <=> O-Alkylglycerone phosphate + Long-chain acid anion (R04311, EC 2.5.1.26). Catalysed by alkyldihydroxyacetonephosphate synthase: RM788_28220.
- 1,2-Diacyl-sn-glycerol <=> Phosphatidate. ATP + 1,2-Diacyl-sn-glycerol <=> ADP + Phosphatidate (R02240, EC 2.7.1.107). Catalysed by diacylglycerol kinase (ATP): RM788_10115.
- N-Acetyl-D-glucosamine 6-phosphate <=> D-Glucosamine 6-phosphate. N-Acetyl-D-glucosamine 6-phosphate + H2O <=> D-Glucosamine 6-phosphate + Acetate (R02059, EC 3.5.1.25). Catalysed by N-acetylglucosamine-6-phosphate deacetylase: nagA (RM788_03965), nagA (RM788_24165), nagA (RM788_27420), nagA (RM788_42880).
- N-Acetyl-D-glucosamine 6-phosphate <=> N-Acetylmuramic acid 6-phosphate. (R)-Lactate + N-Acetyl-D-glucosamine 6-phosphate <=> N-Acetylmuramic acid 6-phosphate + H2O (R08555, EC 4.2.1.126). Catalysed by N-acetylmuramic acid 6-phosphate etherase: RM788_26725.
- 3-(Methylthio)propanoate <=> 1,2-Dihydroxy-5-(methylthio)pent-1-en-3-one. 1,2-Dihydroxy-5-(methylthio)pent-1-en-3-one + Oxygen <=> 3-(Methylthio)propanoate + Formate + CO (R07363, EC 1.13.11.53). Catalysed by 1,2-dihydroxy-3-keto-5-methylthiopentene dioxygenase: RM788_31490.
- 1-Aminocyclopropane-1-carboxylate <=> 2-Oxobutanoate. 1-Aminocyclopropane-1-carboxylate + H2O <=> 2-Oxobutanoate + Ammonia (R00997, EC 3.5.99.7). Catalysed by 1-aminocyclopropane-1-carboxylate deaminase: RM788_36185.
- Lactosylceramide <=> Globotriaosylceramide. H2O + Globotriaosylceramide <=> D-Galactose + Lactosylceramide (R05961, EC 3.2.1.22). Catalysed by alpha-galactosidase: RM788_08355; alpha-galactosidase: RM788_03355, RM788_07670, RM788_49330.
- Globotriaosylceramide <=> Globoside. H2O + Globoside <=> N-Acetyl-D-galactosamine + Globotriaosylceramide (R05963, EC 3.2.1.52). Catalysed by hexosaminidase: RM788_13615, RM788_19695, RM788_27635, RM788_32230.
- GM3 <=> GM2. GM2 + H2O <=> GM3 + N-Acetyl-D-galactosamine (R06004, EC 3.2.1.52). Catalysed by hexosaminidase: RM788_13615, RM788_19695, RM788_27635, RM788_32230.
- Pectate <=> 4-(4-Deoxy-alpha-D-gluc-4-enuronosyl)-D-galacturonate. Pectate <=> 4-(4-Deoxy-alpha-D-gluc-4-enuronosyl)-D-galacturonate + Pectate (R02361, EC 4.2.2.2). Catalysed by pectate lyase: RM788_05375, RM788_05405, RM788_05410, RM788_05415, RM788_12405; pectate lyase: RM788_49510.
- 4-(4-Deoxy-alpha-D-gluc-4-enuronosyl)-D-galacturonate <=> 5-Dehydro-4-deoxy-D-glucuronate. 4-(4-Deoxy-alpha-D-gluc-4-enuronosyl)-D-galacturonate <=> 2 5-Dehydro-4-deoxy-D-glucuronate (R04382, EC 4.2.2.6). Catalysed by oligogalacturonide lyase: RM788_04565.
- 5-Dehydro-4-deoxy-D-glucuronate <=> (4S)-4,6-Dihydroxy-2,5-dioxohexanoate (R04383, EC 5.3.1.17). Catalysed by 4-deoxy-L-threo-5-hexosulose-uronate ketol-isomerase: kduI (RM788_26850).
- Digalacturonate <=> 4-Deoxy-L-threo-hex-4-enopyranuronate. Digalacturonate <=> 4-Deoxy-L-threo-hex-4-enopyranuronate + D-Galacturonate (R13198, EC 4.2.2.6). Catalysed by oligogalacturonide lyase: RM788_04565.
- CDP-diacylglycerol <=> Phosphatidylglycerophosphate. CDP-diacylglycerol + sn-Glycerol 3-phosphate <=> CMP + Phosphatidylglycerophosphate (R01801, EC 2.7.8.5). Catalysed by CDP-diacylglycerol---glycerol-3-phosphate 3-phosphatidyltransferase: pgsA (RM788_16050).
- CDP-diacylglycerol + Phosphatidylglycerol <=> Cardiolipin. Phosphatidylglycerol + CDP-diacylglycerol <=> Cardiolipin + CMP (R02030, EC 2.7.8.41). Catalysed by cardiolipin synthase (CMP-forming): RM788_13835.
- D-Glucose 6-phosphate <=> D-Glucose. ATP + D-Glucose <=> ADP + D-Glucose 6-phosphate (R00299, EC 2.7.1.2). Catalysed by glucokinase: RM788_04425, RM788_07650, RM788_24160, RM788_24540, RM788_36045, RM788_49140.
- D-Glucose 6-phosphate <=> D-Fructose 6-phosphate (R00771, EC 5.3.1.9). Catalysed by glucose-6-phosphate isomerase: RM788_39750.
- D-Glucose 6-phosphate <=> 1D-myo-Inositol 3-phosphate (R07324, EC 5.5.1.4). Catalysed by myo-inositol-1-phosphate synthase: RM788_24765, RM788_41140, RM788_47525.
- Lactosylceramide <=> Glucosylceramide. Lactosylceramide + H2O <=> Glucosylceramide + D-Galactose (R03355, EC 3.2.1.23). Catalysed by beta-galactosidase: RM788_07455, RM788_49035.
- Lactosylceramide sulfate <=> Gangliotriaosylceramide-II3 sulfate. Gangliotriaosylceramide-II3 sulfate + H2O <=> Lactosylceramide sulfate + N-Acetyl-D-galactosamine (R12963, EC 3.2.1.52). Catalysed by hexosaminidase: RM788_13615, RM788_19695, RM788_27635, RM788_32230.
- Glutathione <=> Cys-Gly. Glutathione + H2O <=> Cys-Gly + L-Glutamate (R00494, EC 3.4.19.13). Catalysed by gamma-glutamyltranspeptidase / glutathione hydrolase: RM788_25410, ggt (RM788_39520).
- Cys-Gly <=> Glycine + L-Cysteine. Cys-Gly + H2O <=> L-Cysteine + Glycine (R00899, EC 3.4.11.1, 3.4.11.2). Catalysed by leucyl aminopeptidase: RM788_29960, RM788_35835; aminopeptidase N: pepN (RM788_34235).
- Glutathione <=> (5-L-Glutamyl)-L-amino acid. Glutathione + L-Amino acid <=> Cys-Gly + (5-L-Glutamyl)-L-amino acid (R01262, EC 2.3.2.2). Catalysed by gamma-glutamyltranspeptidase / glutathione hydrolase: RM788_25410, ggt.
- R-S-Glutathione <=> R-S-Cysteinylglycine. R-S-Glutathione + H2O <=> R-S-Cysteinylglycine + L-Glutamate (R03916, EC 2.3.2.2). Catalysed by gamma-glutamyltranspeptidase / glutathione hydrolase: RM788_25410, ggt.
- R-S-Cysteinylglycine <=> S-Substituted L-cysteine. R-S-Cysteinylglycine + H2O <=> S-Substituted L-cysteine + Glycine (R04951, EC 3.4.11.1, 3.4.11.2). Catalysed by leucyl aminopeptidase: RM788_29960, RM788_35835; aminopeptidase N: pepN.
- Glutathione disulfide <=> Glutathione. Hydrogen peroxide + 2 Glutathione <=> Glutathione disulfide + 2 H2O (R00274, EC 1.11.1.9). Catalysed by glutathione peroxidase: RM788_20170.
- L-Fucose <=> L-Fucono-1,5-lactone. L-Fucose + NAD+ <=> L-Fucono-1,5-lactone + NADH + H+ (R08926, EC 1.1.1.122). Catalysed by D-threo-aldose 1-dehydrogenase: RM788_27405.
- L-Fucono-1,5-lactone <=> L-Fuconate. L-Fucono-1,5-lactone + H2O <=> L-Fuconate (R10689, EC 3.1.1.120). Catalysed by L-fucono-1,5-lactonase: RM788_27410.
- Nitroalkane <=> Nitrite. Ethylnitronate + Oxygen + Reduced FMN <=> Acetaldehyde + Nitrite + FMN + H2O (R00025, EC 1.13.12.16). Catalysed by nitronate monooxygenase: RM788_34865.
- Peptide <=> L-Proline. Peptide + H2O <=> L-Proline + Peptide (R00135, EC 3.4.11.5). Catalysed by proline iminopeptidase: pip (RM788_06020), pip (RM788_22285).
- (R)-Malate <=> Pyruvate. (R)-Malate + NAD+ <=> Pyruvate + CO2 + NADH + H+ (R00215, EC 1.1.1.83). Catalysed by tartrate dehydrogenase/decarboxylase / D-malate dehydrogenase: RM788_49875.
- 4-Carboxy-4-hydroxy-2-oxoadipate <=> Oxaloacetate. 4-Carboxy-4-hydroxy-2-oxoadipate <=> Oxaloacetate + Pyruvate (R00350, EC 4.1.3.17). Catalysed by 4-hydroxy-4-methyl-2-oxoglutarate aldolase: RM788_49940.
- 4-Hydroxy-2-oxoglutarate <=> Glyoxylate. 4-Hydroxy-2-oxoglutarate <=> Pyruvate + Glyoxylate (R00470, EC 4.1.3.42). Catalysed by 2-dehydro-3-deoxyphosphogluconate aldolase / (4S)-4-hydroxy-2-oxoglutarate aldolase: RM788_19705, eda.
- Nitrile <=> Ammonia. Nitrile + 2 H2O <=> Carboxylate + Ammonia (R00540, EC 3.5.5.1). Catalysed by nitrilase: RM788_04275, RM788_46280.
- L-Asparagine <=> L-Aspartate. ATP + L-Aspartate + L-Glutamine + H2O <=> AMP + Diphosphate + L-Asparagine + L-Glutamate (R00578, EC 6.3.5.4). Catalysed by asparagine synthase (glutamine-hydrolysing): asnB (RM788_04340), asnB (RM788_13050), asnB (RM788_35905), asnB (RM788_38320), asnB (RM788_46600), asnB (RM788_49740).
- ITP <=> IMP. ITP + H2O <=> IMP + Diphosphate (R00720, EC 3.6.1.66). Catalysed by XTP/dITP diphosphohydrolase: rdgB.
- ITP <=> IDP. ATP + IDP <=> ADP + ITP (R00722, EC 2.7.4.6). Catalysed by nucleoside-diphosphate kinase: ndk.
- Ethanol <=> Acetaldehyde. Ethanol + NADP+ <=> Acetaldehyde + NADPH + H+ (R00746, EC 1.1.1.2). Catalysed by alcohol/geraniol dehydrogenase (NADP+): RM788_00910; alcohol dehydrogenase (NADP+): RM788_04575.
- Ethanol <=> Acetaldehyde. Ethanol + NAD+ <=> Acetaldehyde + NADH + H+ (R00754, EC 1.1.1.1). Catalysed by alcohol dehydrogenase: RM788_03105; alcohol dehydrogenase, propanol-preferring: RM788_31195.
- Dolichyl phosphate D-mannose <=> GDP-mannose + Dolichyl phosphate. GDP-mannose + Dolichyl phosphate <=> GDP + Dolichyl phosphate D-mannose (R01009, EC 2.4.1.83). Catalysed by dolichol-phosphate mannosyltransferase: RM788_00595.
- D-Ribose <=> D-Ribose 5-phosphate. ATP + D-Ribose <=> ADP + D-Ribose 5-phosphate (R01051, EC 2.7.1.15). Catalysed by ribokinase: RM788_24950.
- Butanal <=> Butanoyl-CoA. Butanal + CoA + NAD+ <=> Butanoyl-CoA + NADH + H+ (R01172, EC 1.2.1.10). Catalysed by acetaldehyde dehydrogenase: RM788_13230.
- O-Acetyl-L-homoserine <=> L-Homocysteine. O-Acetyl-L-homoserine + Hydrogen sulfide <=> L-Homocysteine + Acetate (R01287, EC 2.5.1.49). Catalysed by O-acetylhomoserine (thiol)-lyase: RM788_20125, RM788_25990.
- 5-Methylcytosine <=> Thymine. 5-Methylcytosine + H2O <=> Thymine + Ammonia (R01411, EC 3.5.4.1). Catalysed by cytosine/creatinine deaminase: RM788_14085.
- 1,4-beta-D-Xylan <=> D-Xylose. D-Xylose + 1,4-beta-D-Xylan <=> 1,4-beta-D-Xylan + H2O (R01433, EC 3.2.1.37). Catalysed by xylan 1,4-beta-xylosidase: RM788_03405, RM788_48575.
- D-Xylose <=> D-Xylulose (R01432, EC 5.3.1.5). Catalysed by xylose isomerase: xylA.
- D-Xylose <=> Xylitol. Xylitol + Oxygen <=> D-Xylose + Hydrogen peroxide (R07152, EC 1.1.3.41). Catalysed by alditol oxidase: RM788_11605.
- Cob(I)alamin <=> Cobamide coenzyme. ATP + Cob(I)alamin <=> Triphosphate + Cobamide coenzyme (R01492, EC 2.5.1.17). Catalysed by cob(I)alamin adenosyltransferase: RM788_18130; cob(I)alamin adenosyltransferase: cobO.
- Deoxycytidine <=> dCMP. dCMP + H2O <=> Deoxycytidine + Orthophosphate (R01664, EC 3.1.3.5). Catalysed by 5'-nucleotidase: RM788_26090; 5'-nucleotidase: RM788_27800.
- Pyridoxal <=> Pyridoxine. Pyridoxine + NADP+ <=> Pyridoxal + NADPH + H+ (R01708, EC 1.1.1.65). Catalysed by pyridoxine 4-dehydrogenase: RM788_22625, RM788_23125, RM788_31780, RM788_50765, RM788_51995.
- Pyridoxal <=> Pyridoxamine. Pyridoxamine + H2O + Oxygen <=> Pyridoxal + Ammonia + Hydrogen peroxide (R01710, EC 1.4.3.5). Catalysed by pyridoxamine 5'-phosphate oxidase: RM788_07115, pdxH.
- Pyridoxal <=> Pyridoxine. Pyridoxine + Oxygen <=> Pyridoxal + Hydrogen peroxide (R01711, EC 1.4.3.5). Catalysed by pyridoxamine 5'-phosphate oxidase: RM788_07115, pdxH.
- (R)-S-Lactoylglutathione <=> (R)-Lactate. (R)-S-Lactoylglutathione + H2O <=> Glutathione + (R)-Lactate (R01736, EC 3.1.2.6). Catalysed by hydroxyacylglutathione hydrolase: RM788_13645.
- O-Acetyl-L-homoserine <=> L-Homoserine. Acetyl-CoA + L-Homoserine <=> CoA + O-Acetyl-L-homoserine (R01776, EC 2.3.1.31). Catalysed by homoserine O-acetyltransferase/O-succinyltransferase: RM788_20120.
- Quinate <=> 3-Dehydroquinate. Quinate + NAD+ <=> 3-Dehydroquinate + NADH + H+ (R01872, EC 1.1.1.24). Catalysed by quinate/shikimate dehydrogenase (NAD+): RM788_49300.
- D-Glucosamine <=> D-Glucosaminide. D-Glucosamine + D-Glucosaminide <=> D-Glucosaminide + H2O (R01966, EC 3.2.1.165). Catalysed by exo-1,4-beta-D-glucosaminidase: RM788_51450.
- O-Acetyl-L-homoserine <=> L-Homocysteine. O-Acetyl-L-homoserine + Thiosulfate + Thioredoxin + H+ <=> L-Homocysteine + Sulfite + Thioredoxin disulfide + Acetate (R02026). Catalysed by cystathionine gamma-synthase: RM788_01900, RM788_29460; O-acetylhomoserine (thiol)-lyase: RM788_20125, RM788_25990.
- Imidazole-4-acetaldehyde <=> Imidazole-4-acetate. Imidazole-4-acetaldehyde + NAD+ + H2O <=> Imidazole-4-acetate + NADH + H+ (R04065, EC 1.2.1.3). Catalysed by aldehyde dehydrogenase (NAD+): RM788_21165.
- Methylimidazole acetaldehyde <=> Methylimidazoleacetic acid. Methylimidazole acetaldehyde + NAD+ + H2O <=> Methylimidazoleacetic acid + NADH + H+ (R04996, EC 1.2.1.5). Catalysed by aldehyde dehydrogenase (NAD(P)+): RM788_45195.
- Mannitol <=> D-Mannitol 1-phosphate. D-Mannitol 1-phosphate + H2O <=> Mannitol + Orthophosphate (R02167, EC 3.1.3.22). Catalysed by mannitol-1-/sugar-/sorbitol-6-phosphatase: RM788_11630.
- Nicotinamide-beta-riboside <=> Nicotinamide. Nicotinamide-beta-riboside + Orthophosphate <=> Nicotinamide + alpha-D-Ribose 1-phosphate (R02294, EC 2.4.2.1). Catalysed by purine-nucleoside phosphorylase: RM788_21085.
- Nicotinamide-beta-riboside <=> Nicotinamide D-ribonucleotide. Nicotinamide D-ribonucleotide + H2O <=> Nicotinamide-beta-riboside + Orthophosphate (R02323, EC 3.1.3.5). Catalysed by 5'-nucleotidase: RM788_26090; 5'-nucleotidase: RM788_27800.
- Nicotinamide D-ribonucleotide <=> NAD+. NAD+ + H2O <=> AMP + Nicotinamide D-ribonucleotide (R00103, EC 3.6.1.22). Catalysed by NAD+ diphosphatase: nudC.
- Nicotinamide D-ribonucleotide <=> NAD+. ATP + Nicotinamide D-ribonucleotide <=> Diphosphate + NAD+ (R00137, EC 2.7.7.1, 2.7.7.18). Catalysed by nicotinate-nucleotide adenylyltransferase: nadD; HTH-type transcriptional regulator, transcriptional repressor of NAD biosynthesis genes: RM788_13510.
- Nicotinamide D-ribonucleotide <=> Nicotinate D-ribonucleotide. Nicotinamide D-ribonucleotide + H2O <=> Nicotinate D-ribonucleotide + Ammonia (R02322, EC 3.5.1.42). Catalysed by nicotinamide-nucleotide amidase: RM788_16045.
- Nicotinamide-beta-riboside <=> Nicotinamide D-ribonucleotide. ATP + Nicotinamide-beta-riboside <=> ADP + Nicotinamide D-ribonucleotide (R02324, EC 2.7.1.22). Catalysed by HTH-type transcriptional regulator, transcriptional repressor of NAD biosynthesis genes: RM788_13510.
- L-Rhamnose <=> L-Rhamnulose (R02437, EC 5.3.1.14). Catalysed by L-rhamnose isomerase / sugar isomerase: rhaI (RM788_41690).
- L-Rhamnulose <=> L-Rhamnulose 1-phosphate. ATP + L-Rhamnulose <=> ADP + L-Rhamnulose 1-phosphate (R03014, EC 2.7.1.5). Catalysed by rhamnulokinase: RM788_51510.
- Deoxycytidine <=> Deoxyuridine. Deoxycytidine + H2O <=> Deoxyuridine + Ammonia (R02485, EC 3.5.4.5). Catalysed by cytidine deaminase: RM788_21240.
- Deoxyuridine <=> dUMP. ATP + Deoxyuridine <=> ADP + dUMP (R02099, EC 2.7.1.21). Catalysed by thymidine kinase: RM788_00585.
- Deoxyuridine <=> dUMP. dUMP + H2O <=> Deoxyuridine + Orthophosphate (R02102, EC 3.1.3.5). Catalysed by 5'-nucleotidase: RM788_26090; 5'-nucleotidase: RM788_27800.

The pathway described above: Metabolic pathways - Umezawaea sp. Da 62-37
KEGG pathway ume01100
